pyruvate fermentation to isobutanol (engineered) in an organism or community that the file does not name
Subsystem of GCA_900537995.1 (dienerlab/2026_strain_course), a genome-scale metabolic model of an organism or community that the file does not name. It holds 39 reactions and 9 genes.

1. Ethanol:NAD+ oxidoreductase, EC 1.1.1.1
   NAD + Ethanol <-> H+ + NADH + Acetaldehyde  (cytosol)
   Genes: LR027880_1_1262 or LR027880_1_784

2. Glycerol:NAD+ oxidoreductase, EC 1.1.1.21
   NAD + Glycerol <-> H+ + NADH + D-Glyceraldehyde  (cytosol)
   Genes: LR027880_1_1262 or LR027880_1_3381 or LR027880_1_784

3. Retinol:NAD+ oxidoreductase, EC 1.1.1.1
   NAD + Retinol <-> H+ + NADH + Retinal  (cytosol)
   Genes: LR027880_1_1262 or LR027880_1_784

4. (R)-Mevalonate:NAD+ oxidoreductase, EC 1.1.1.1
   NADH + Mevaldate -> NAD + Mevalonic acid  (cytosol)
   Genes: LR027880_1_1262 or LR027880_1_784

5. Propane-1,3-diol:NAD+ 1-oxidoreductase, EC 1.1.1.1
   H+ + NADH + Propanal <-> NAD + Optal  (cytosol)
   Genes: LR027880_1_1262 or LR027880_1_784

6. Phenylethylalcohol:NAD+ oxidoreductase, EC 1.1.1.1
   NAD + 2-phenylethanol <-> H+ + NADH + alpha-Tolualdehyde  (cytosol)
   Genes: LR027880_1_1262 or LR027880_1_784

7. 4-Hydroxyphenylethanol:NAD+ oxidoreductase, EC 1.1.1.1
   NAD + Tyrosol <-> H+ + NADH + 4-Hydroxyphenylacetaldehyde  (cytosol)
   Genes: LR027880_1_1262 or LR027880_1_784

8. rxn03282, EC 1.1.1.1
   NAD + 5beta-Cholestane-3alpha,7alpha,26-triol <-> H+ + NADH + 3alpha,7alpha-Dihydroxy-5beta-cholestan-26-al  (cytosol)
   Genes: LR027880_1_1262 or LR027880_1_784

9. 3,4-Dihydroxyphenylethyleneglycol:NAD+ oxidoreductase, EC 1.1.1.1
   NAD + 3,4-Dihydroxyphenylethyleneglycol <-> H+ + NADH + 3,4-Dihydroxymandelaldehyde  (cytosol)
   Genes: LR027880_1_1262 or LR027880_1_784

10. 3-Methylbutanol:NAD(P) oxidoreductase, EC 1.1.1.1
   NAD + Isoamyl alcohol <-> H+ + NADH + 3-Methylbutanal  (cytosol)
   Genes: LR027880_1_1262 or LR027880_1_784

11. 1-hydroxymethylnaphthalene:NAD+ oxidoreductase, EC 1.1.1.1
   NAD + 1-Naphthalenemethanol <-> H+ + NADH + 1-Naphthaldehyde  (cytosol)
   Genes: LR027880_1_1262 or LR027880_1_784

12. (2-naphthyl)methanol:NAD+ oxidoreductase, EC 1.1.1.1
   NAD + (2-Naphthyl)methanol <-> H+ + NADH + 2-Naphthaldehyde  (cytosol)
   Genes: LR027880_1_1262 or LR027880_1_784

13. Trichloroethanol:NAD+ oxidoreductase, EC 1.1.1.1
   H+ + NADH + Chloral hydrate -> H2O + NAD + Trichloroethanol  (cytosol)
   Genes: LR027880_1_1262 or LR027880_1_784

14. alcophosphamide:NAD+ oxidoreductase, EC 1.1.1.1
   H+ + NADH + Aldophosphamide <-> NAD + Alcophosphamide  (cytosol)
   Genes: LR027880_1_1262 or LR027880_1_784

15. 2-phenyl-1,3-propanediol monocarbamate:NAD+ oxidoreductase, EC 1.1.1.1
   NAD + 2-Phenyl-1,3-propanediol monocarbamate <-> H+ + NADH + 3-Carbamoyl-2-phenylpropionaldehyde  (cytosol)
   Genes: LR027880_1_1262 or LR027880_1_784

16. 4-hydroxy-5-phenyltetrahydro-1,3-oxazin-2-one:NAD+ oxidoreductase, EC 1.1.1.1
   NAD + 4-Hydroxy-5-phenyltetrahydro-1,3-oxazin-2-one <-> H+ + NADH + 5-Phenyl-1,3-oxazinane-2,4-dione  (cytosol)
   Genes: LR027880_1_1262 or LR027880_1_784

17. 3-Methyl-2-oxobutanoate decarboxylase, EC 4.1.1.72
   CO2 + 2-methylpropanal -> H+ + 3-Methyl-2-oxobutanoate  (cytosol)

18. aldehyde dehydrogenase (isobutyl alcohol, NAD), EC 1.1.1.1
   H+ + NADH + 2-methylpropanal -> NAD + Isobutyl alcohol  (cytosol)
   Genes: LR027880_1_1262 or LR027880_1_784

19. trans-3-Chloro-2-propene-1-ol:NAD+ oxidoreductase, EC 1.1.1.1
   NAD + trans-3-Chloro-2-propene-1-ol <-> H+ + NADH + 3-Chloroallyl aldehyde  (cytosol)
   Genes: LR027880_1_1262 or LR027880_1_784

20. cis-3-Chloro-2-propene-1-ol:NAD+ oxidoreductase, EC 1.1.1.1
   NAD + cis-3-Chloro-2-propene-1-ol <-> H+ + NADH + cis-3-Chloroallyl aldehyde  (cytosol)
   Genes: LR027880_1_1262 or LR027880_1_784

21. (R)-2,3-Dihydroxy-3-methylbutanoate:NADP+ oxidoreductase (isomerizing), EC 1.1.1.86
   NADP + (2R)-2,3-dihydroxy-3-methylbutanoate <-> H+ + NADPH + (2S)-2-hydroxy-2-methyl-3-oxobutanoate  (cytosol)
   Genes: LR027880_1_1765

22. (S)-2-Acetolactate pyruvate-lyase (carboxylating), EC 2.2.1.6
   TPP + (2S)-2-hydroxy-2-methyl-3-oxobutanoate <-> Pyruvate + 2-Hydroxyethyl-ThPP  (cytosol)
   Genes: LR027880_1_2871 or LR027880_1_781 or LR027880_1_918

23. pyruvate:pyruvate acetaldehydetransferase (decarboxylating), EC 2.2.1.6
   H+ + 2 Pyruvate -> CO2 + ALCTT  (cytosol)
   Genes: LR027880_1_2871 or LR027880_1_781 or LR027880_1_918

24. 2-Acetolactate pyruvate-lyase (carboxylating), EC 2.2.1.6
   ALCTT + TPP <-> Pyruvate + 2-Hydroxyethyl-ThPP  (cytosol)
   Genes: LR027880_1_2871 or LR027880_1_781 or LR027880_1_918

25. pyruvate:thiamin diphosphate acetaldehydetransferase (decarboxylating), EC 2.2.1.6
   H+ + Pyruvate + TPP -> CO2 + 2-Hydroxyethyl-ThPP  (cytosol)
   Genes: LR027880_1_2871 or LR027880_1_781 or LR027880_1_918

26. (S)-2-Aceto-2-hydroxybutanoate pyruvate-lyase (carboxylating), EC 2.2.1.6
   2-Hydroxyethyl-ThPP + 2-Oxobutyrate <-> TPP + 2-Aceto-2-hydroxybutanoate  (cytosol)
   Genes: LR027880_1_2871 or LR027880_1_781 or LR027880_1_918

27. (S)-2-Aceto-2-hydroxybutanoate:NADP+ oxidoreductase (isomerizing), EC 1.1.1.86
   2-Aceto-2-hydroxybutanoate <-> (R)-3-Hydroxy-3-methyl-2-oxopentanoate  (cytosol)
   Genes: LR027880_1_1765

28. (R)-2,3-Dihydroxy-3-methylpentanoate:NADP+ oxidoreductase (isomerizing), EC 1.1.1.86
   NADP + 2,3-Dihydroxy-3-methylvalerate <-> H+ + NADPH + (R)-3-Hydroxy-3-methyl-2-oxopentanoate  (cytosol)
   Genes: LR027880_1_1765

29. ketol-acid reductoisomerase (2-Acetolactate), EC 1.1.1.86
   H+ + NADPH + 2-Aceto-2-hydroxybutanoate <-> NADP + 2,3-Dihydroxy-3-methylvalerate  (cytosol)
   Genes: LR027880_1_1765

30. (R)-2,3-Dihydroxy-3-methylpentanoate hydro-lyase, EC 4.2.1.9
   2,3-Dihydroxy-3-methylvalerate -> H2O + 3MOP  (cytosol)
   Genes: LR027880_1_2872 or LR027880_1_3682

31. (3S)-3-Methyl-2-oxopentanoate carboxy-lyase, EC 4.1.1.72
   H+ + 3MOP -> CO2 + 2-Methylbutanal  (cytosol)

32. dihydroxy-acid dehydratase (2,3-dihydroxy-3-methylpentanoate), EC 4.2.1.9
   2,3-Dihydroxy-3-methylvalerate -> H2O + (R)-2-Oxo-3-methylpentanoate  (cytosol)
   Genes: LR027880_1_2872 or LR027880_1_3682

33. pyruvate:2-oxobutanoate acetaldehydetransferase (decarboxylating), EC 2.2.1.6
   H+ + Pyruvate + 2-Oxobutyrate -> CO2 + 2-Aceto-2-hydroxybutanoate  (cytosol)
   Genes: LR027880_1_2871 or LR027880_1_781 or LR027880_1_918

34. pyruvate:pyruvate acetaldehydetransferase (decarboxylating), EC 2.2.1.6
   H+ + 2 Pyruvate -> CO2 + (2S)-2-hydroxy-2-methyl-3-oxobutanoate  (cytosol)
   Genes: LR027880_1_2871 or LR027880_1_781 or LR027880_1_918

35. (S)-2-Acetolactate methylmutase, EC 1.1.1.86
   (2S)-2-hydroxy-2-methyl-3-oxobutanoate <-> 2-Oxo-3-hydroxyisovalerate  (cytosol)
   Genes: LR027880_1_1765

36. (R)-2,3-Dihydroxy-3-methylbutanoate:NADP+ oxidoreductase (isomerizing), EC 1.1.1.86
   NADP + 2,3-Dihydroxy-isovalerate <-> H+ + NADPH + 2-Oxo-3-hydroxyisovalerate  (cytosol)
   Genes: LR027880_1_1765

37. 2,3-Dihydroxy-3-methylbutanoate:NADP+ oxidoreductase (isomerizing), EC 1.1.1.86
   H+ + ALCTT + NADPH -> NADP + 2,3-Dihydroxy-isovalerate  (cytosol)
   Genes: LR027880_1_1765

38. 2,3-Dihydroxy-3-methylbutanoate hydro-lyase, EC 4.2.1.9
   2,3-Dihydroxy-isovalerate -> H2O + 3-Methyl-2-oxobutanoate  (cytosol)
   Genes: LR027880_1_2872 or LR027880_1_3682

39. (R)-2,3-Dihydroxy-3-methylbutanoate hydro-lyase, EC 4.2.1.9
   (2R)-2,3-dihydroxy-3-methylbutanoate -> H2O + 3-Methyl-2-oxobutanoate  (cytosol)
   Genes: LR027880_1_2872 or LR027880_1_3682

Genes: LR027880_1_2871, LR027880_1_781, LR027880_1_918, LR027880_1_1262, LR027880_1_784, LR027880_1_3381, LR027880_1_2872, LR027880_1_3682, LR027880_1_1765